Lactobacillus paracasei strain DmW_181 (Tjmoutinho/Lactobacillus): Retinol metabolism
Organism: Lacticaseibacillus paracasei
4 reactions and 4 genes.
The model file names no subsystems; reactions are grouped by the subsystem or pathway that their identifiers have in BiGG, VMH, KEGG or MetaCyc, so a group may be only a fragment of its pathway.

1. Palmitoyl-CoA:retinol O-acyltransferase, EC 2.3.1.76
   Palmitoyl-CoA + Retinol ⇌ CoA + Retinol palmitate  (cytosol)
   Genes: 1597__SBML_DOTpSBML_DOT__peg_._2810

2. Acyl-CoA:retinol O-acyltransferase, EC 2.3.1.76
   Retinol + Acyl-CoA ⇌ CoA + H+ + Retinyl ester  (cytosol)
   Genes: 1597__SBML_DOTpSBML_DOT__peg_._2810

3. Retinol:NAD+ oxidoreductase, EC 1.1.1.1, 1.1.1.105
   NAD + Retinol ⇌ NADH + H+ + Retinal  (cytosol)
   Genes: 1597__SBML_DOTpSBML_DOT__peg_._1732 or 1597__SBML_DOTpSBML_DOT__peg_._2213 or 1597__SBML_DOTpSBML_DOT__peg_._3247

4. Palmitoyl-CoA:retinol O-acyltransferase, EC 2.3.1.76
   Palmitoyl-CoA + 11-cis-Retinol ⇌ CoA + 11-cis-Retinyl palmitate  (cytosol)
   Genes: 1597__SBML_DOTpSBML_DOT__peg_._2810

Genes: 1597__SBML_DOTpSBML_DOT__peg_._2810, 1597__SBML_DOTpSBML_DOT__peg_._1732, 1597__SBML_DOTpSBML_DOT__peg_._2213, 1597__SBML_DOTpSBML_DOT__peg_._3247